AGORA2 Staphylococcus aureus subsp aureus MSSA476: Purine synthesis
Organism: Staphylococcus aureus subsp aureus MSSA476
11 reactions and 12 genes.

reaction | equation | compartment | EC | gene rule | PMID
adenylsuccinate lyase | N6-(1,2-Dicarboxyethyl)-AMP ⇌ AMP + Fumarate | cytosol | 4.3.2.2 | SAS_RS09945 | -
adenylosuccinate lyase | (S)-2-[5-Amino-1-(5-phospho-D-ribosyl)imidazole-4-carboxamido]succinate ⇌ 5-Amino-1-(5-Phospho-D-ribosyl)imidazole-4-carboxamide + Fumarate | cytosol | 4.3.2.2 | SAS_RS09945 | -
Phosphoribosylaminoimidazolecarboxamide Formyltransferase | 10-Formyltetrahydrofolate + 5-Amino-1-(5-Phospho-D-ribosyl)imidazole-4-carboxamide ⇌ 5-Formamido-1-(5-phospho-D-ribosyl)imidazole-4-carboxamide + 5,6,7,8-Tetrahydrofolate | cytosol | 2.1.2.3 | 282459.5.1045_12.peg | -
IMP Cyclohydrolase | H2O + IMP ⇌ 5-Formamido-1-(5-phospho-D-ribosyl)imidazole-4-carboxamide | cytosol | 2.1.2.3, 3.5.4.10 | 282459.5.1045_12.peg | -
Glutamine Phosphoribosyldiphosphate Amidotransferase | L-glutamine + H2O + 5-Phospho-alpha-D-ribose 1-diphosphate → L-glutamate + Diphosphate + 5-Phospho-beta-D-ribosylamine | cytosol | 2.4.2.14 | 282459.5.1042.peg | -
phosphoribosylglycinamide synthetase | ATP + Glycine + 5-Phospho-beta-D-ribosylamine → ADP + N1-(5-Phospho-D-ribosyl)glycinamide + H+ + phosphate | cytosol | 6.3.4.13 | 282459.5.1046.peg | -
phosphoribosylglycinamide formyltransferase, irreversible | 10-Formyltetrahydrofolate + N1-(5-Phospho-D-ribosyl)glycinamide → N2-Formyl-N1-(5-phospho-D-ribosyl)glycinamide + H+ + 5,6,7,8-Tetrahydrofolate | cytosol | 2.1.2.2 | 282459.5.1044_3.peg | -
Phosphoribosylformylglycinamidine Synthase | ATP + N2-Formyl-N1-(5-phospho-D-ribosyl)glycinamide + L-glutamine + H2O → ADP + 2-(Formamido)-N1-(5-phospho-D-ribosyl)acetamidine + L-glutamate + H+ + phosphate | cytosol | 6.3.5.3 | 282459.5.1039_7.peg or 282459.5.1040_6.peg or 282459.5.1041_5.peg | -
phosphoribosylaminoimidazole synthase | ATP + 2-(Formamido)-N1-(5-phospho-D-ribosyl)acetamidine → ADP + 5-amino-1-(5-phospho-D-ribosyl)imidazole + 2 H+ + phosphate | cytosol | 6.3.3.1 | 282459.5.1043_8.peg | -
Phosphoribosylaminoimidazole carboxylase | 5-amino-1-(5-phospho-D-ribosyl)imidazole + ATP + Bicarbonate → 5-amino-1-(5-phospho-D-ribosyl)imidazole-4-carboxylate + ADP + H+ + phosphate | cytosol | 4.1.1.21 | 282459.5.1036_22.peg or 282459.5.1037_9.peg | -
phosphoribosylaminoimidazolesuccinocarboxamide synthase | 5-amino-1-(5-phospho-D-ribosyl)imidazole-4-carboxylate + L-aspartate + ATP → (S)-2-[5-Amino-1-(5-phospho-D-ribosyl)imidazole-4-carboxamido]succinate + ADP + H+ + phosphate | cytosol | 6.3.2.6 | 282459.5.1038_10.peg | -

Genes: SAS_RS09945, 282459.5.1045_12.peg, 282459.5.1036_22.peg, 282459.5.1037_9.peg, 282459.5.1044_3.peg, 282459.5.1042.peg, 282459.5.1046.peg, 282459.5.1043_8.peg, 282459.5.1038_10.peg, 282459.5.1039_7.peg, 282459.5.1040_6.peg, 282459.5.1041_5.peg